One subsystem of 1262974.0 (lanl/friendlyNets), a genome-scale metabolic model of Succinatimonas sp. CAG:777: 6 reactions and 7 genes.
The model file names no subsystems; reactions are grouped by the subsystem or pathway that their identifiers have in BiGG, VMH, KEGG or MetaCyc, so a group may be only a fragment of its pathway.

1. dTTP:alpha-D-glucose-1-phosphate thymidylyltransferase, EC 2.7.7.24
   Glucose-1-phosphate + TTP => PPi + dTDPglucose  (cytosol)
   Genes: CCX90261.1 or CCX91826.1

2. dTDPglucose 4,6-hydro-lyase, EC 4.2.1.46
   dTDPglucose => H2O + dTDP-4-oxo-6-deoxy-D-glucose  (cytosol)
   Genes: CCX90265.1

3. dTDP-4-dehydro-6-deoxy-D-glucose 3,5-epimerase, EC 5.1.3.13
   dTDP-4-oxo-6-deoxy-D-glucose <=> dTDP-4-oxo-L-rhamnose  (cytosol)
   Genes: CCX90263.1

4. dTDP-6-deoxy-L-mannose:NADP+ 4-oxidoreductase, EC 1.1.1.133
   dTDP-rhamnose + NADP <=> NADPH + H+ + dTDP-4-oxo-L-rhamnose  (cytosol)
   Genes: CCX91619.1

5. 1D-myo-Inositol 3-phosphate phosphohydrolase, EC 3.1.3.25
   Inositol 3-phosphate + H2O => Phosphate + L-Inositol  (cytosol)
   Genes: CCX92478.1

6. ATP:D-glucose 6-phosphotransferase, EC 2.7.1.1, 2.7.1.2
   ATP + D-Glucose => ADP + H+ + D-glucose-6-phosphate  (cytosol)
   Genes: CCX92557.1

Genes: CCX90263.1, CCX90265.1, CCX90261.1, CCX91826.1, CCX92478.1, CCX92557.1, CCX91619.1

Subsystem: Streptomycin biosynthesis